A KEGG organism pathway
Organism: Faecalibacillus intestinalis (Prokaryotes > Bacteria > other Bacillota > Faecalibacillus) (part 3 of 4)
Projected from a reference pathway through KEGG orthologs, so not all of it need apply to this organism.

Further reactions
- Uridine <=> alpha-D-Ribose 1-phosphate. Uridine + Orthophosphate <=> Uracil + alpha-D-Ribose 1-phosphate (R01876, EC 2.4.2.2). Catalysed by pyrimidine-nucleoside phosphorylase: pdp (Fi14EGH31_17670).
- Guanosine <=> alpha-D-Ribose 1-phosphate. Guanosine + Orthophosphate <=> Guanine + alpha-D-Ribose 1-phosphate (R02147, EC 2.4.2.1). Catalysed by purine-nucleoside phosphorylase: deoD (Fi14EGH31_03160); purine-nucleoside/S-methyl-5'-thioadenosine phosphorylase / adenosine deaminase: Fi14EGH31_23130.
- Riboflavin <=> FMN. ATP + Riboflavin <=> ADP + FMN (R00549, EC 2.7.1.26). Catalysed by riboflavin kinase / FMN adenylyltransferase: ribC (Fi14EGH31_15900).
- FMN <=> FAD. ATP + FMN <=> Diphosphate + FAD (R00161, EC 2.7.7.2). Catalysed by riboflavin kinase / FMN adenylyltransferase: ribC.
- Adenylyl-[sulfur-carrier protein] <=> Thiocarboxy-[sulfur-carrier protein]. [Enzyme]-S-sulfanylcysteine + Adenylyl-[sulfur-carrier protein] + Reduced acceptor <=> AMP + Thiocarboxy-[sulfur-carrier protein] + [Enzyme]-cysteine + Acceptor (R07461, EC 2.8.1.4). Catalysed by tRNA uracil 4-sulfurtransferase: thiI (Fi14EGH31_15860).
- 4-Amino-5-hydroxymethyl-2-methylpyrimidine diphosphate + 2-(2-Carboxy-4-methylthiazol-5-yl)ethyl phosphate <=> Thiamin monophosphate. 4-Amino-5-hydroxymethyl-2-methylpyrimidine diphosphate + 2-(2-Carboxy-4-methylthiazol-5-yl)ethyl phosphate <=> Thiamin monophosphate + Diphosphate + CO2 (R10712, EC 2.5.1.3). Catalysed by hydroxymethylpyrimidine kinase / phosphomethylpyrimidine kinase / thiamine-phosphate diphosphorylase: thiDE.
- 2,3,4,5-Tetrahydrodipicolinate <=> N-Acetyl-L-2-amino-6-oxopimelate. 2,3,4,5-Tetrahydrodipicolinate + Acetyl-CoA + H2O <=> N-Acetyl-L-2-amino-6-oxopimelate + CoA (R04364, EC 2.3.1.89). Catalysed by tetrahydrodipicolinate N-acetyltransferase: dapH (Fi14EGH31_08880).
- (3S)-3-Hydroxyadipyl-CoA <=> 3-Oxoadipyl-CoA. (3S)-3-Hydroxyadipyl-CoA + NAD+ <=> 3-Oxoadipyl-CoA + NADH + H+ (R06941, EC 1.1.1.157). Catalysed by 3-hydroxybutyryl-CoA dehydrogenase: Fi14EGH31_21620.
- Oxaloacetate + Propanoyl-CoA <=> 2-Methylcitrate. 2-Methylcitrate + CoA <=> Propanoyl-CoA + Oxaloacetate + H2O (R00931, EC 2.3.3.5). Catalysed by 2-methylcitrate synthase: Fi14EGH31_14600.
- (Z)-But-2-ene-1,2,3-tricarboxylate <=> (2S,3R)-3-Hydroxybutane-1,2,3-tricarboxylate. (2S,3R)-3-Hydroxybutane-1,2,3-tricarboxylate <=> (Z)-But-2-ene-1,2,3-tricarboxylate + H2O (R04425, EC 4.2.1.99). Catalysed by aconitate hydratase A / 2-methylisocitrate dehydratase: Fi14EGH31_02350.
- L-Leucine <=> 4-Methyl-2-oxopentanoate. L-Leucine + 2-Oxoglutarate <=> 4-Methyl-2-oxopentanoate + L-Glutamate (R01090, EC 2.6.1.42). Catalysed by branched-chain amino acid aminotransferase: ilvE.
- Oxaloacetate <=> Phosphoenolpyruvate. ATP + Oxaloacetate <=> ADP + Phosphoenolpyruvate + CO2 (R00341, EC 4.1.1.49). Catalysed by phosphoenolpyruvate carboxykinase (ATP): pckA1 (Fi14EGH31_05660).
- D-Fructose 6-phosphate <=> D-Mannose 6-phosphate. D-Mannose 6-phosphate <=> D-Fructose 6-phosphate (R00772, EC 5.3.1.8). Catalysed by mannose-6-phosphate isomerase: Fi14EGH31_16370, pmi (Fi14EGH31_21190).
- Anthraniloyl-CoA <=> 2-Methylquinolin-4-ol. Anthraniloyl-CoA + 2 Malonyl-CoA <=> 2-Methylquinolin-4-ol + 3 CO2 + 3 CoA (R12049, EC 2.3.1.-). Catalysed by acyl carrier protein: acpP_1 (Fi14EGH31_06460), acpP_2 (Fi14EGH31_26230).
- Indoleglycerol phosphate <=> Indole. Indoleglycerol phosphate <=> Indole + D-Glyceraldehyde 3-phosphate (R02340, EC 4.2.1.20). Catalysed by tryptophan synthase alpha chain: trpA; tryptophan synthase beta chain: trpB.
- 2-Dehydropantoate <=> (R)-Pantoate. (R)-Pantoate + NADP+ <=> 2-Dehydropantoate + NADPH + H+ (R02472, EC 1.1.1.169). Catalysed by 2-dehydropantoate 2-reductase: Fi14EGH31_17860.
- 5,10-Methylenetetrahydrofolate <=> 5-Methyltetrahydrofolate. 5-Methyltetrahydrofolate + NAD+ <=> 5,10-Methylenetetrahydrofolate + NADH + H+ (R07168, EC 1.5.1.54). Catalysed by methylenetetrahydrofolate reductase (NADH): metF (Fi14EGH31_17980).
- 2-Oxo-3-hydroxy-4-phosphobutanoate <=> O-Phospho-4-hydroxy-L-threonine. O-Phospho-4-hydroxy-L-threonine + 2-Oxoglutarate <=> 2-Oxo-3-hydroxy-4-phosphobutanoate + L-Glutamate (R05085, EC 2.6.1.52). Catalysed by phosphoserine aminotransferase: Fi14EGH31_05250.
- Adenosine <=> Inosine. Adenosine + H2O <=> Inosine + Ammonia (R01560, EC 3.5.4.4). Catalysed by purine-nucleoside/S-methyl-5'-thioadenosine phosphorylase / adenosine deaminase: Fi14EGH31_23130.
- Inosine <=> Hypoxanthine. Inosine + Orthophosphate <=> Hypoxanthine + alpha-D-Ribose 1-phosphate (R01863, EC 2.4.2.1). Catalysed by purine-nucleoside phosphorylase: deoD; purine-nucleoside/S-methyl-5'-thioadenosine phosphorylase / adenosine deaminase: Fi14EGH31_23130.
- Thiamin monophosphate <=> Thiamine. Thiamin monophosphate + H2O <=> Thiamine + Orthophosphate (R02135, EC 3.1.3.100). Catalysed by ribosome biogenesis GTPase / thiamine phosphate phosphatase: rsgA (Fi14EGH31_23040).
- Thiamine <=> Thiamin diphosphate. ATP + Thiamine <=> AMP + Thiamin diphosphate (R00619, EC 2.7.6.2). Catalysed by thiamine pyrophosphokinase: Fi14EGH31_23020.
- L-Threonine <=> 2-Oxobutanoate. L-Threonine <=> 2-Oxobutanoate + Ammonia (R00996, EC 4.3.1.19). Catalysed by threonine dehydratase: Fi14EGH31_24750.
- (Gal)1 (GlcNAc)2 (S)1 <=> (Gal)1 (GlcNAc)1 (S)1. G13074 + H2O <=> G01391 + N-Acetyl-D-glucosamine (R07809, EC 3.2.1.52). Catalysed by hexosaminidase: Fi14EGH31_08700, Fi14EGH31_08710, Fi14EGH31_20900.
- (Gal)1 (GlcNAc)2 (S)2 <=> (Gal)1 (GlcNAc)1 (S)1. G13073 + H2O <=> G01391 + N-Acetyl-D-glucosamine 6-sulfate (R07810, EC 3.2.1.52). Catalysed by hexosaminidase: Fi14EGH31_08700, Fi14EGH31_08710, Fi14EGH31_20900.
- Ammonia <=> L-Glutamine. ATP + L-Glutamate + Ammonia <=> ADP + Orthophosphate + L-Glutamine (R00253, EC 6.3.1.2). Catalysed by glutamine synthetase: glnA (Fi14EGH31_02140).
- D-glycero-beta-D-manno-Heptose 1,7-bisphosphate <=> D-glycero-beta-D-manno-Heptose 1-phosphate. D-glycero-beta-D-manno-Heptose 1,7-bisphosphate + H2O <=> D-glycero-beta-D-manno-Heptose 1-phosphate + Orthophosphate (R05647, EC 3.1.3.82). Catalysed by D-glycero-D-manno-heptose 1,7-bisphosphate phosphatase: Fi14EGH31_18330.
- (GalNAc)2 (GlcA)1 (S)1 <=> DWA-2. G13043 + H2O <=> DWA-2 + N-Acetylgalactosamine (R07824, EC 3.2.1.35). Catalysed by hyaluronoglucosaminidase: Fi14EGH31_20890.
- GTP <=> (8S)-3',8-Cyclo-7,8-dihydroguanosine 5'-triphosphate. GTP + S-Adenosyl-L-methionine + Reduced acceptor <=> (8S)-3',8-Cyclo-7,8-dihydroguanosine 5'-triphosphate + 5'-Deoxyadenosine + L-Methionine + Acceptor (R09394, EC 4.1.99.22). Catalysed by GTP 3',8-cyclase: moaA (Fi14EGH31_14300).
- (8S)-3',8-Cyclo-7,8-dihydroguanosine 5'-triphosphate <=> Precursor Z. (8S)-3',8-Cyclo-7,8-dihydroguanosine 5'-triphosphate + H2O <=> Precursor Z + Diphosphate (R11372, EC 4.6.1.17). Catalysed by cyclic pyranopterin monophosphate synthase: moaC (Fi14EGH31_14310).
- Molybdopterin <=> Adenylated molybdopterin. ATP + Molybdopterin <=> Diphosphate + Adenylated molybdopterin (R09726, EC 2.7.7.75). Catalysed by molybdopterin adenylyltransferase: Fi14EGH31_14320.
- L-Serine <=> Pyruvate. L-Serine <=> Pyruvate + Ammonia (R00220, EC 4.3.1.17, 4.3.1.19). Catalysed by L-serine dehydratase: Fi14EGH31_08640; threonine dehydratase: Fi14EGH31_24750.
- Decaprenol phosphate + UDP-N-acetyl-D-glucosamine <=> GlcNAc-pyrophosphoryldecaprenol. UDP-N-acetyl-D-glucosamine + Decaprenol phosphate <=> UMP + GlcNAc-pyrophosphoryldecaprenol (R12075, EC 2.7.8.35). Catalysed by UDP-GlcNAc:undecaprenyl-phosphate/decaprenyl-phosphate GlcNAc-1-phosphate transferase: Fi14EGH31_03300.
- dTDP-3-oxo-6-deoxy-D-glucose <=> dTDP-3-amino-3,6-dideoxy-D-glucose. dTDP-3-oxo-6-deoxy-D-glucose + L-Glutamate <=> dTDP-3-amino-3,6-dideoxy-D-glucose + 2-Oxoglutarate (R06423, EC 2.6.1.89). Catalysed by dTDP-3-amino-3,6-dideoxy-alpha-D-glucopyranose transaminase: Fi14EGH31_26840.
- S-Adenosyl-L-methionine <=> S-Adenosyl-L-homocysteine. S-Adenosyl-L-methionine + DNA cytosine <=> S-Adenosyl-L-homocysteine + 5-Methylcytosine in DNA (R04858, EC 2.1.1.37). Catalysed by DNA (cytosine-5)-methyltransferase 1: Fi14EGH31_29290, Fi14EGH31_29370.
- 1-Acyl-sn-glycerol 3-phosphate <=> Phosphatidate. Phosphatidate + CoA <=> 1-Acyl-sn-glycerol 3-phosphate + Acyl-CoA (R02241, EC 2.3.1.51). Catalysed by 1-acyl-sn-glycerol-3-phosphate acyltransferase: Fi14EGH31_07360.
- (S)-1-Pyrroline-5-carboxylate <=> L-Proline. L-Proline + NAD+ <=> (S)-1-Pyrroline-5-carboxylate + NADH + H+ (R01248, EC 1.5.1.2). Catalysed by pyrroline-5-carboxylate reductase: proC1.
- D-glycero-alpha-D-manno-Heptose 1,7-bisphosphate <=> D-glycero-alpha-D-manno-Heptose 1-phosphate. D-glycero-alpha-D-manno-Heptose 1,7-bisphosphate + H2O <=> D-glycero-alpha-D-manno-Heptose 1-phosphate + Orthophosphate (R09771, EC 3.1.3.83). Catalysed by D-glycero-D-manno-heptose 1,7-bisphosphate phosphatase: Fi14EGH31_18330.
- Prephenate <=> Phenylpyruvate. Prephenate <=> Phenylpyruvate + H2O + CO2 (R01373, EC 4.2.1.51). Catalysed by chorismate mutase / prephenate dehydratase: pheA.
- Phenylpyruvate <=> L-Phenylalanine. L-Phenylalanine + 2-Oxoglutarate <=> Phenylpyruvate + L-Glutamate (R00694, EC 2.6.1.9). Catalysed by histidinol-phosphate aminotransferase: hisC.
- alpha-D-Glucose 6-phosphate <=> D-Glucose 1-phosphate. D-Glucose 1-phosphate <=> alpha-D-Glucose 6-phosphate (R00959, EC 5.4.2.2). Catalysed by phosphoglucomutase: Fi14EGH31_22620.
- L-Arogenate <=> L-Phenylalanine. L-Arogenate <=> L-Phenylalanine + H2O + CO2 (R00691, EC 4.2.1.51). Catalysed by chorismate mutase / prephenate dehydratase: pheA.
- UDP-2-acetamido-4-dehydro-2,6-dideoxyglucose <=> UDP-2-acetamido-4-amino-2,4,6-trideoxy-D-galactose. UDP-2-acetamido-4-dehydro-2,6-dideoxyglucose + L-Glutamate <=> UDP-2-acetamido-4-amino-2,4,6-trideoxy-D-galactose + 2-Oxoglutarate (R13442, EC 2.6.1.-). Catalysed by UDP-4-amino-4,6-dideoxy-N-acetyl-beta-L-altrosamine / UDP-2-acetamido-4-dehydro-2,6-dideoxyglucose transaminase: Fi14EGH31_06670.
- D-Ribose 5-phosphate <=> 5-Phospho-alpha-D-ribose 1-diphosphate. ATP + D-Ribose 5-phosphate <=> AMP + 5-Phospho-alpha-D-ribose 1-diphosphate (R01049, EC 2.7.6.1). Catalysed by ribose-phosphate pyrophosphokinase: prs (Fi14EGH31_00340).
- D-Ribose 5-phosphate + D-Glyceraldehyde 3-phosphate + L-Glutamine <=> Pyridoxal phosphate. D-Ribose 5-phosphate + D-Glyceraldehyde 3-phosphate + L-Glutamine <=> Pyridoxal phosphate + L-Glutamate + 3 H2O + Orthophosphate (R10089, EC 4.3.3.6). Catalysed by pyridoxal 5'-phosphate synthase pdxS subunit: Fi14EGH31_22330; pyridoxal 5'-phosphate synthase pdxT subunit: Fi14EGH31_22320.
- Malonyl-[acyl-carrier protein] + Hexadecanoyl-[acp] <=> 3-Oxostearoyl-[acp]. Hexadecanoyl-[acp] + Malonyl-[acyl-carrier protein] <=> 3-Oxostearoyl-[acp] + Acyl-carrier protein + CO2 (R07762, EC 2.3.1.179). Catalysed by 3-oxoacyl-[acyl-carrier-protein] synthase II: fabF.
- 3-Oxostearoyl-[acp] <=> (3R)-3-Hydroxyoctadecanoyl-[acyl-carrier protein]. 3-Oxostearoyl-[acp] + NADPH + H+ <=> (3R)-3-Hydroxyoctadecanoyl-[acyl-carrier protein] + NADP+ (R07763, EC 1.1.1.100). Catalysed by 3-oxoacyl-[acyl-carrier protein] reductase: fabG_1, fabG_2.
- (3R)-3-Hydroxyoctadecanoyl-[acyl-carrier protein] <=> (2E)-Octadecenoyl-[acp]. (3R)-3-Hydroxyoctadecanoyl-[acyl-carrier protein] <=> (2E)-Octadecenoyl-[acp] + H2O (R07764, EC 2.3.1.-, 4.2.1.-). Catalysed by 3-hydroxyacyl-[acyl-carrier-protein] dehydratase: fabZ.
- (2E)-Octadecenoyl-[acp] <=> Octadecanoyl-[acyl-carrier protein]. (2E)-Octadecenoyl-[acp] + NADH + H+ <=> Octadecanoyl-[acyl-carrier protein] + NAD+ (R07765, EC 1.3.1.9). Catalysed by enoyl-[acyl-carrier protein] reductase II: Fi14EGH31_06520.
- CoA <=> Acyl-carrier protein. CoA + Apo-[acyl-carrier protein] <=> Adenosine 3',5'-bisphosphate + Acyl-carrier protein (R01625, EC 2.7.8.7). Catalysed by holo-[acyl-carrier protein] synthase: dpj (Fi14EGH31_15350).
- Acetoacetyl-CoA <=> (S)-3-Hydroxybutanoyl-CoA. (S)-3-Hydroxybutanoyl-CoA + NADP+ <=> Acetoacetyl-CoA + NADPH + H+ (R01976, EC 1.1.1.157). Catalysed by 3-hydroxybutyryl-CoA dehydrogenase: Fi14EGH31_21620.
- Propanoyl-CoA <=> Propanoyl phosphate. Propanoyl-CoA + Orthophosphate <=> Propanoyl phosphate + CoA (R00921, EC 2.3.1.8). Catalysed by putative phosphotransacetylase: pduL.
- L-Glutamate <=> L-Glutamine. L-Glutamine + H2O <=> L-Glutamate + Ammonia (R00256, EC 6.3.5.5). Catalysed by carbamoyl-phosphate synthase large subunit: carB1, Fi14EGH31_26060; carbamoyl-phosphate synthase small subunit: carA.
- L-Glutamate <=> D-Glutamate (R00260, EC 5.1.1.3). Catalysed by glutamate racemase: yrpC (Fi14EGH31_20120).
- 2-Oxoglutarate <=> L-Glutamate. 2 L-Glutamate + NADP+ <=> L-Glutamine + 2-Oxoglutarate + NADPH + H+ (R00114, EC 1.4.1.13). Catalysed by glutamate synthase (NADPH) large chain: Fi14EGH31_05110; glutamate synthase (NADPH) small chain: gltD, Fi14EGH31_26150.
- Pyridoxine <=> Pyridoxine phosphate. ATP + Pyridoxine <=> ADP + Pyridoxine phosphate (R01909, EC 2.7.1.35). Catalysed by pyridoxine kinase: Fi14EGH31_07890.
- Glycine <=> L-Threonine. L-Threonine <=> Glycine + Acetaldehyde (R00751, EC 4.1.2.48). Catalysed by threonine aldolase: Fi14EGH31_05070.
- L-Aspartate <=> D-Aspartate (R00491, EC 5.1.1.13). Catalysed by aspartate racemase: Fi14EGH31_25820.
- Acetyl phosphate <=> Acetate. Acetyl phosphate + H2O <=> Acetate + Orthophosphate (R00317, EC 3.6.1.7). Catalysed by acylphosphatase: acyP (Fi14EGH31_18540).
- Pyruvate <=> Acetyl-CoA. Acetyl-CoA + Formate <=> CoA + Pyruvate (R00212, EC 2.3.1.54). Catalysed by formate C-acetyltransferase: pflB (Fi14EGH31_23910).
- Pyruvate <=> (R)-Lactate. (R)-Lactate + NAD+ <=> Pyruvate + NADH + H+ (R00704, EC 1.1.1.28). Catalysed by D-lactate dehydrogenase: Fi14EGH31_17290.
- Pyruvate <=> L-Cysteine. L-Cysteine + H2O <=> Hydrogen sulfide + Pyruvate + Ammonia (R00782, EC 4.4.1.13). Catalysed by cysteine-S-conjugate beta-lyase: cblA2, Fi14EGH31_27010, malY.
- L-Cystine <=> Thiocysteine. L-Cystine + H2O <=> Pyruvate + Ammonia + Thiocysteine (R02408, EC 4.4.1.13). Catalysed by cysteine-S-conjugate beta-lyase: cblA2, Fi14EGH31_27010, malY.
- D-Alanine <=> D-Alanyl-D-alanine. ATP + 2 D-Alanine <=> ADP + Orthophosphate + D-Alanyl-D-alanine (R01150, EC 6.3.2.4). Catalysed by D-alanine-D-alanine ligase: ddl (Fi14EGH31_04430).
- L-Cysteine + [Enzyme]-cysteine <=> [Enzyme]-S-sulfanylcysteine. [Enzyme]-cysteine + L-Cysteine <=> [Enzyme]-S-sulfanylcysteine + L-Alanine (R07460, EC 2.8.1.7). Catalysed by cysteine desulfurase: Fi14EGH31_10920, Fi14EGH31_15870.
- Phosphoenolpyruvate <=> Pyruvate. Nucleoside triphosphate + Pyruvate <=> NDP + Phosphoenolpyruvate (R02320, EC 2.7.1.40). Catalysed by pyruvate kinase: pyk_1, pyk_2.
- Oxaloacetate <=> L-Aspartate. L-Aspartate + H2O + Oxygen <=> Oxaloacetate + Ammonia + Hydrogen peroxide (R00357, EC 1.4.3.16). Catalysed by L-aspartate oxidase: Fi14EGH31_18360.
- Mandelonitrile <=> Prunasin. Prunasin + H2O <=> Mandelonitrile + D-Glucose (R02558, EC 3.2.1.21). Catalysed by beta-glucosidase: Fi14EGH31_21890.
- Prunasin <=> Amygdalin. Prunasin + D-Glucose <=> Amygdalin + H2O (R02985, EC 3.2.1.21). Catalysed by beta-glucosidase: Fi14EGH31_21890.
- Isoquercitrin <=> Rutin. Rutin + H2O <=> Isoquercitrin + beta-L-Rhamnose (R13063, EC 3.2.1.40). Catalysed by alpha-L-rhamnosidase: Fi14EGH31_04000.
- Quercetin <=> Isoquercitrin. Isoquercitrin + H2O <=> Quercetin + beta-D-Glucose (R13065, EC 3.2.1.21). Catalysed by beta-glucosidase: Fi14EGH31_21890.
- D-Fructose 6-phosphate <=> D-Fructose 1,6-bisphosphate. Diphosphate + D-Fructose 6-phosphate <=> Orthophosphate + D-Fructose 1,6-bisphosphate (R00764, EC 2.7.1.90). Catalysed by ATP-dependent phosphofructokinase / diphosphate-dependent phosphofructokinase: pfp, pfkA_2, pfkA3.
- GTP <=> Guanosine 3'-diphosphate 5'-triphosphate. ATP + GTP <=> AMP + Guanosine 3'-diphosphate 5'-triphosphate (R00429, EC 2.7.6.5). Catalysed by GTP diphosphokinase / guanosine-3',5'-bis(diphosphate) 3'-diphosphatase: relA (Fi14EGH31_12450); GTP pyrophosphokinase: Fi14EGH31_16330, Fi14EGH31_28310.
- Guanosine 3',5'-bis(diphosphate) <=> GDP. Guanosine 3',5'-bis(diphosphate) + H2O <=> GDP + Diphosphate (R00336, EC 3.1.7.2). Catalysed by GTP diphosphokinase / guanosine-3',5'-bis(diphosphate) 3'-diphosphatase: relA.
- GDP <=> GTP. GTP + Pyruvate <=> GDP + Phosphoenolpyruvate (R00430, EC 2.7.1.40). Catalysed by pyruvate kinase: pyk_1, pyk_2.
- Guanine <=> GMP. GMP + Diphosphate <=> Guanine + 5-Phospho-alpha-D-ribose 1-diphosphate (R01229, EC 2.4.2.22, 2.4.2.8). Catalysed by hypoxanthine phosphoribosyltransferase: hpt (Fi14EGH31_01210); xanthine phosphoribosyltransferase: xpt (Fi14EGH31_15750).
- Xanthine <=> Xanthosine 5'-phosphate. Xanthosine 5'-phosphate + Diphosphate <=> Xanthine + 5-Phospho-alpha-D-ribose 1-diphosphate (R02142, EC 2.4.2.22, 2.4.2.8). Catalysed by hypoxanthine phosphoribosyltransferase: hpt; xanthine phosphoribosyltransferase: xpt.
- Xanthosine <=> Xanthine. Xanthosine + Orthophosphate <=> Xanthine + alpha-D-Ribose 1-phosphate (R02297, EC 2.4.2.1). Catalysed by purine-nucleoside phosphorylase: deoD.
- dGTP <=> dGMP. dGTP + H2O <=> dGMP + Diphosphate (R01855, EC 3.6.1.-). Catalysed by XTP/dITP diphosphohydrolase: Fi14EGH31_19340.
- dGTP <=> Deoxyguanosine. dGTP + H2O <=> Deoxyguanosine + Triphosphate (R01856, EC 3.1.5.1). Catalysed by dGTPase: Fi14EGH31_19570, Fi14EGH31_21070.
- Deoxyguanosine <=> Guanine. Deoxyguanosine + Orthophosphate <=> Guanine + 2-Deoxy-D-ribose 1-phosphate (R01969, EC 2.4.2.1). Catalysed by purine-nucleoside phosphorylase: deoD.
- GTP <=> dGTP. GTP + Formate <=> dGTP + CO2 + H2O (R11633, EC 1.1.98.6). Catalysed by ribonucleoside-triphosphate reductase (formate): Fi14EGH31_00730.
- Dihydrofolate <=> Folate. Dihydrofolate + NAD+ <=> Folate + NADH + H+ (R02235, EC 1.5.1.3). Catalysed by dihydrofolate reductase: dfrA.
- Folate <=> Tetrahydrofolate. Tetrahydrofolate + 2 NAD+ <=> Folate + 2 NADH + 2 H+ (R00937, EC 1.5.1.3). Catalysed by dihydrofolate reductase: dfrA.
- Folinic acid <=> 5,10-Methenyltetrahydrofolate. ATP + Folinic acid + H+ <=> ADP + Orthophosphate + 5,10-Methenyltetrahydrofolate (R02301, EC 6.3.3.2). Catalysed by 5-formyltetrahydrofolate cyclo-ligase: Fi14EGH31_10640.
- Tetrahydrofolate <=> 10-Formyltetrahydrofolate. L-Methionyl-tRNA + 10-Formyltetrahydrofolate <=> Tetrahydrofolate + N-Formylmethionyl-tRNA (R03940, EC 2.1.2.9). Catalysed by methionyl-tRNA formyltransferase: fmt (Fi14EGH31_17690).
- Tetrahydrofolate <=> 5,10-Methenyltetrahydrofolate. 5'-Phosphoribosylglycinamide + 5,10-Methenyltetrahydrofolate + H2O <=> 5'-Phosphoribosyl-N-formylglycinamide + Tetrahydrofolate (R04326, EC 2.1.2.2). Catalysed by phosphoribosylglycinamide formyltransferase 1: purN.
- Folate <=> Tetrahydrofolate. Tetrahydrofolate + 2 NADP+ <=> Folate + 2 NADPH + 2 H+ (R00940, EC 1.5.1.3). Catalysed by dihydrofolate reductase: dfrA.
- Dihydrofolate <=> Folate. Dihydrofolate + NADP+ <=> Folate + NADPH + H+ (R02236, EC 1.5.1.3). Catalysed by dihydrofolate reductase: dfrA.
- L-Methionine <=> Methanethiol. O-Acetyl-L-homoserine + Methanethiol <=> L-Methionine + Acetate (R00651, EC 2.5.1.49). Catalysed by O-acetylhomoserine (thiol)-lyase: Fi14EGH31_22550.
- Thiosulfate <=> Sulfite. Thiosulfate + Cyanide ion <=> Sulfite + Thiocyanate (R01931, EC 2.8.1.1). Catalysed by thiosulfate sulfurtransferase: Fi14EGH31_04560.
- Adenosine <=> Adenine. Adenosine + Orthophosphate <=> Adenine + alpha-D-Ribose 1-phosphate (R01561, EC 2.4.2.1). Catalysed by purine-nucleoside phosphorylase: deoD; purine-nucleoside/S-methyl-5'-thioadenosine phosphorylase / adenosine deaminase: Fi14EGH31_23130.
- AMP <=> Adenine. AMP + Diphosphate <=> Adenine + 5-Phospho-alpha-D-ribose 1-diphosphate (R00190, EC 2.4.2.7). Catalysed by adenine phosphoribosyltransferase: apt (Fi14EGH31_12440).
- dATP <=> dADP. dATP + Pyruvate <=> dADP + Phosphoenolpyruvate (R01138, EC 2.7.1.40). Catalysed by pyruvate kinase: pyk_1, pyk_2.
- dADP <=> dAMP. ATP + dAMP <=> ADP + dADP (R01547, EC 2.7.4.3). Catalysed by adenylate kinase: adk.
- Deoxyadenosine <=> Adenine. Deoxyadenosine + Orthophosphate <=> Adenine + 2-Deoxy-D-ribose 1-phosphate (R02557, EC 2.4.2.1). Catalysed by purine-nucleoside phosphorylase: deoD.
- ATP <=> dATP. ATP + Formate <=> dATP + CO2 + H2O (R11634, EC 1.1.98.6). Catalysed by ribonucleoside-triphosphate reductase (formate): Fi14EGH31_00730.
- L-Methionine <=> L-Methionine S-oxide. L-Methionine + Thioredoxin disulfide + H2O <=> L-Methionine S-oxide + Thioredoxin (R02025, EC 1.8.4.14). Catalysed by L-methionine (R)-S-oxide reductase: Fi14EGH31_14570.
- 1-(5'-Phosphoribosyl)-5-amino-4-imidazolecarboxamide <=> 5-Amino-4-imidazolecarboxyamide. 1-(5'-Phosphoribosyl)-5-amino-4-imidazolecarboxamide + Diphosphate <=> 5-Amino-4-imidazolecarboxyamide + 5-Phospho-alpha-D-ribose 1-diphosphate (R04378, EC 2.4.2.7). Catalysed by adenine phosphoribosyltransferase: apt.
- Hypoxanthine <=> Deoxyinosine. Deoxyinosine + Orthophosphate <=> Hypoxanthine + 2-Deoxy-D-ribose 1-phosphate (R02748, EC 2.4.2.1). Catalysed by purine-nucleoside phosphorylase: deoD.
- IMP <=> Hypoxanthine. IMP + Diphosphate <=> Hypoxanthine + 5-Phospho-alpha-D-ribose 1-diphosphate (R01132, EC 2.4.2.8). Catalysed by hypoxanthine phosphoribosyltransferase: hpt.
- Dimethylallyl diphosphate <=> tRNA containing 6-isopentenyladenosine. Dimethylallyl diphosphate + tRNA adenine <=> Diphosphate + tRNA containing 6-isopentenyladenosine (R01122, EC 2.5.1.75). Catalysed by tRNA dimethylallyltransferase: miaA (Fi14EGH31_06070).
- 2-Oxobutanoate <=> Propanoyl-CoA. 2-Oxobutanoate + CoA <=> Propanoyl-CoA + Formate (R06987, EC 2.3.1.54). Catalysed by formate C-acetyltransferase: pflB.
- alpha-D-Glucose <=> D-Fructose (R00878, EC 5.3.1.5). Catalysed by xylose isomerase: Fi14EGH31_02840.
- D-Fructose <=> D-Fructose 6-phosphate. ATP + D-Fructose <=> ADP + D-Fructose 6-phosphate (R00760, EC 2.7.1.4). Catalysed by fructokinase: gmuE (Fi14EGH31_23890).
- D-Fructose 1-phosphate <=> Glycerone phosphate. D-Fructose 1-phosphate <=> Glycerone phosphate + D-Glyceraldehyde (R02568, EC 4.1.2.13). Catalysed by fructose-bisphosphate aldolase, class II: Fi14EGH31_27000.
- D-Fructose 1-phosphate <=> D-Fructose 1,6-bisphosphate. ATP + D-Fructose 1-phosphate <=> ADP + D-Fructose 1,6-bisphosphate (R13203, EC 2.7.1.56). Catalysed by 1-phosphofructokinase: fruK (Fi14EGH31_21950).
- D-Mannose <=> D-Mannose 6-phosphate. Protein N(pi)-phospho-L-histidine + D-Mannose <=> Protein histidine + D-Mannose 6-phosphate (R02630, EC 2.7.1.191). Catalysed by mannose PTS system EIIAB component: manX (Fi14EGH31_29120); mannose PTS system EIIC component: manM (Fi14EGH31_29130); mannose PTS system EIID component: Fi14EGH31_29140.
- D-Fructose <=> D-Fructose 1-phosphate. Protein N(pi)-phospho-L-histidine + D-Fructose <=> Protein histidine + D-Fructose 1-phosphate (R03232, EC 2.7.1.202). Catalysed by fructose PTS system EIIBC or EIIC component: fruABC_1 (Fi14EGH31_06280), fruABC_2 (Fi14EGH31_21940).
- alpha-D-Glucose <=> beta-D-Glucose (R01602, EC 5.1.3.3). Catalysed by aldose 1-epimerase: Fi14EGH31_18910.
- beta-D-Glucose <=> beta-D-Glucose 6-phosphate. ATP + beta-D-Glucose <=> ADP + beta-D-Glucose 6-phosphate (R01600, EC 2.7.1.2). Catalysed by glucokinase: glcK.
- alpha-D-Glucose <=> Dextrin. Dextrin + H2O <=> D-Glucose + Dextrin (R01791, EC 3.2.1.10). Catalysed by oligo-1,6-glucosidase: Fi14EGH31_22300.
- alpha-D-Glucose 6-phosphate <=> alpha-D-Glucose. Protein N(pi)-phospho-L-histidine + D-Glucose <=> Protein histidine + alpha-D-Glucose 6-phosphate (R02738, EC 2.7.1.199). Catalysed by glucose PTS system EIICBA or EIICB component: Fi14EGH31_29100.
- CTP <=> CMP. CTP + H2O <=> CMP + Diphosphate (R00515, EC 3.6.1.-). Catalysed by nucleoside triphosphate pyrophosphatase: maf (Fi14EGH31_12100).
- Cytidine <=> Uridine. Cytidine + H2O <=> Uridine + Ammonia (R01878, EC 3.5.4.5). Catalysed by cytidine deaminase: cdd (Fi14EGH31_08930).
- Cytidine <=> Cytosine. Cytidine + Orthophosphate <=> Cytosine + alpha-D-Ribose 1-phosphate (R02296, EC 2.4.2.2). Catalysed by pyrimidine-nucleoside phosphorylase: pdp.
- CMP <=> Cytidine. ATP + Cytidine <=> ADP + CMP (R00513, EC 2.7.1.48). Catalysed by uridine kinase: udk (Fi14EGH31_12020).
- CMP <=> Cytidine. UTP + Cytidine <=> UDP + CMP (R00516). Catalysed by uridine kinase: udk.
- CMP <=> Cytidine. GTP + Cytidine <=> GDP + CMP (R00517, EC 2.7.1.48). Catalysed by uridine kinase: udk.
- CMP <=> Cytidine. dATP + Cytidine <=> dADP + CMP (R01548). Catalysed by uridine kinase: udk.
- CMP <=> Cytidine. dGTP + Cytidine <=> dGDP + CMP (R02091). Catalysed by uridine kinase: udk.
- CMP <=> Cytidine. dCTP + Cytidine <=> dCDP + CMP (R02371). Catalysed by uridine kinase: udk.
- CMP <=> Cytidine. dUTP + Cytidine <=> dUDP + CMP (R02372). Catalysed by uridine kinase: udk.
- CDP <=> CMP. ATP + CMP <=> ADP + CDP (R00512, EC 2.7.4.25). Catalysed by CMP/dCMP kinase: cmk (Fi14EGH31_20060).
- dUDP <=> dUMP. ATP + dUMP <=> ADP + dUDP (R02098, EC 2.7.4.9). Catalysed by dTMP kinase: tmk.
- dUMP <=> dCMP. dCMP + H2O <=> dUMP + Ammonia (R01663, EC 3.5.4.12). Catalysed by dCMP deaminase: Fi14EGH31_17940.
- dUTP <=> UTP. UTP + Formate <=> dUTP + CO2 + H2O (R11635, EC 1.1.98.6). Catalysed by ribonucleoside-triphosphate reductase (formate): Fi14EGH31_00730.
- CTP <=> dCTP. CTP + Formate <=> dCTP + CO2 + H2O (R11636, EC 1.1.98.6). Catalysed by ribonucleoside-triphosphate reductase (formate): Fi14EGH31_00730.
- L-Serine <=> Dehydroalanine. L-Serine <=> Dehydroalanine + H2O (R00590, EC 4.3.1.17). Catalysed by L-serine dehydratase: Fi14EGH31_08640.
- L-Serine <=> 5,10-Methylenetetrahydromethanopterin. L-Serine + 5,6,7,8-Tetrahydromethanopterin <=> 5,10-Methylenetetrahydromethanopterin + Glycine + H2O (R09099, EC 2.1.2.1). Catalysed by glycine hydroxymethyltransferase: glyA.
- Chitobiose <=> N-Acetyl-D-glucosamine. Chitobiose + H2O <=> 2 N-Acetyl-D-glucosamine (R00022, EC 3.2.1.52). Catalysed by beta-N-acetylhexosaminidase: Fi14EGH31_03870, Fi14EGH31_03960, Fi14EGH31_09220; hexosaminidase: Fi14EGH31_08700, Fi14EGH31_08710, Fi14EGH31_20900.
- Hydroxyproline <=> L-1-Pyrroline-3-hydroxy-5-carboxylate. Hydroxyproline + NAD+ <=> L-1-Pyrroline-3-hydroxy-5-carboxylate + NADH + H+ (R03291, EC 1.5.1.2). Catalysed by pyrroline-5-carboxylate reductase: proC1.
- Hydroxyproline <=> L-1-Pyrroline-3-hydroxy-5-carboxylate. Hydroxyproline + NADP+ <=> L-1-Pyrroline-3-hydroxy-5-carboxylate + NADPH + H+ (R03293, EC 1.5.1.2). Catalysed by pyrroline-5-carboxylate reductase: proC1.
- L-Proline <=> D-Proline (R01255, EC 5.1.1.4). Catalysed by proline racemase: prdF (Fi14EGH31_28920).
- alpha-D-Ribose 1-phosphate <=> D-Ribose 5-phosphate (R01057, EC 5.4.2.2, 5.4.2.7). Catalysed by phosphoglucomutase: Fi14EGH31_22620; phosphopentomutase: drm (Fi14EGH31_15060).
- UMP <=> UTP. UTP + H2O <=> UMP + Diphosphate (R00662, EC 3.6.1.-). Catalysed by nucleoside triphosphate pyrophosphatase: maf.
- UMP <=> Uracil. UMP + Diphosphate <=> Uracil + 5-Phospho-alpha-D-ribose 1-diphosphate (R00966, EC 2.4.2.9). Catalysed by uracil phosphoribosyltransferase: upp (Fi14EGH31_26400).
- UMP <=> Uridine. UTP + Uridine <=> UDP + UMP (R00967). Catalysed by uridine kinase: udk.
- UMP <=> Uridine. GTP + Uridine <=> GDP + UMP (R00968, EC 2.7.1.48). Catalysed by uridine kinase: udk.
- UMP <=> Uridine. ITP + Uridine <=> IDP + UMP (R00970). Catalysed by uridine kinase: udk.
- UMP <=> Uridine. dGTP + Uridine <=> dGDP + UMP (R01880). Catalysed by uridine kinase: udk.
- UMP <=> Uridine. dTTP + Uridine <=> dTDP + UMP (R02097). Catalysed by uridine kinase: udk.
- UMP <=> Uridine. dCTP + Uridine <=> dCDP + UMP (R02327). Catalysed by uridine kinase: udk.
- UMP <=> Uridine. dUTP + Uridine <=> dUDP + UMP (R02332). Catalysed by uridine kinase: udk.
- Thiamin diphosphate <=> Thiamin monophosphate. Thiamin diphosphate + H2O <=> Thiamin monophosphate + Orthophosphate (R00615, EC 3.6.1.-). Catalysed by ribosome biogenesis GTPase / thiamine phosphate phosphatase: rsgA.
- Thiamin diphosphate <=> Thiamin triphosphate. Thiamin diphosphate + ADP <=> Thiamin triphosphate + AMP (R11319, EC 2.7.4.3). Catalysed by adenylate kinase: adk.
- Menaquinone <=> Menaquinol. Menaquinone + H+ + NADH <=> Menaquinol + NAD+ (R02964, EC 1.6.5.2). Catalysed by NAD(P)H dehydrogenase (quinone): Fi14EGH31_08060, Fi14EGH31_08850.
- meso-2,6-Diaminoheptanedioate <=> UDP-N-acetylmuramoyl-L-alanyl-gamma-D-glutamyl-meso-2,6-diaminopimelate. ATP + UDP-N-acetylmuramoyl-L-alanyl-D-glutamate + meso-2,6-Diaminoheptanedioate <=> ADP + Orthophosphate + UDP-N-acetylmuramoyl-L-alanyl-gamma-D-glutamyl-meso-2,6-diaminopimelate (R02788, EC 6.3.2.13). Catalysed by UDP-N-acetylmuramoyl-L-alanyl-D-glutamate--2,6-diaminopimelate ligase: murE1 (Fi14EGH31_18060), murE (Fi14EGH31_23950).
- UDP-N-acetylmuramoyl-L-alanyl-gamma-D-glutamyl-meso-2,6-diaminopimelate <=> UDP-N-acetylmuramoyl-L-alanyl-D-glutamyl-6-carboxy-L-lysyl-D-alanyl-D-alanine. ATP + UDP-N-acetylmuramoyl-L-alanyl-gamma-D-glutamyl-meso-2,6-diaminopimelate + D-Alanyl-D-alanine <=> ADP + Orthophosphate + UDP-N-acetylmuramoyl-L-alanyl-D-glutamyl-6-carboxy-L-lysyl-D-alanyl-D-alanine (R04617, EC 6.3.2.10). Catalysed by UDP-N-acetylmuramoyl-tripeptide--D-alanyl-D-alanine ligase: murF (Fi14EGH31_04410).
- UDP-N-acetylmuramoyl-L-alanyl-D-glutamyl-6-carboxy-L-lysyl-D-alanyl-D-alanine <=> Undecaprenyl-diphospho-N-acetylmuramoyl-L-alanyl-D-glutamyl-meso-2,6-diaminopimeloyl-D-alanyl-D-alanine. UDP-N-acetylmuramoyl-L-alanyl-D-glutamyl-6-carboxy-L-lysyl-D-alanyl-D-alanine + di-trans,poly-cis-Undecaprenyl phosphate <=> UMP + Undecaprenyl-diphospho-N-acetylmuramoyl-L-alanyl-D-glutamyl-meso-2,6-diaminopimeloyl-D-alanyl-D-alanine (R05630, EC 2.7.8.13). Catalysed by phospho-N-acetylmuramoyl-pentapeptide-transferase: mraY (Fi14EGH31_05570).
- Undecaprenyl-diphospho-N-acetylmuramoyl-L-alanyl-D-glutamyl-meso-2,6-diaminopimeloyl-D-alanyl-D-alanine <=> Undecaprenyl-diphospho-N-acetylmuramoyl-(N-acetylglucosamine)-L-alanyl-D-glutamyl-meso-2,6-diaminopimeloyl-D-alanyl-D-alanine. Undecaprenyl-diphospho-N-acetylmuramoyl-L-alanyl-D-glutamyl-meso-2,6-diaminopimeloyl-D-alanyl-D-alanine + UDP-N-acetyl-alpha-D-glucosamine <=> Undecaprenyl-diphospho-N-acetylmuramoyl-(N-acetylglucosamine)-L-alanyl-D-glutamyl-meso-2,6-diaminopimeloyl-D-alanyl-D-alanine + UDP (R05032, EC 2.4.1.227). Catalysed by UDP-N-acetylglucosamine--N-acetylmuramyl-(pentapeptide) pyrophosphoryl-undecaprenol N-acetylglucosamine transferase: murG1 (Fi14EGH31_21400).
- Sucrose <=> D-Glucose + D-Fructose. Sucrose + H2O <=> D-Fructose + D-Glucose (R00801, EC 3.2.1.10, 3.2.1.26). Catalysed by oligo-1,6-glucosidase: Fi14EGH31_22300; beta-fructofuranosidase: Fi14EGH31_00610.
- Cellobiose <=> D-Glucose. Cellobiose + H2O <=> 2 D-Glucose (R00306, EC 3.2.1.21). Catalysed by beta-glucosidase: Fi14EGH31_21890.
- Cellodextrin <=> Cellobiose. Cellodextrin + (n-2) H2O <=> (n-2) D-Glucose + Cellobiose (R02887, EC 3.2.1.21). Catalysed by beta-glucosidase: Fi14EGH31_21890.
- beta-D-Glucoside <=> D-Glucose. beta-D-Glucoside + H2O <=> D-Glucose + ROH (R03527, EC 3.2.1.21). Catalysed by beta-glucosidase: Fi14EGH31_21890.
- Nicotinate D-ribonucleotide <=> Nicotinate. Nicotinate D-ribonucleotide + Diphosphate + ADP + Orthophosphate <=> Nicotinate + 5-Phospho-alpha-D-ribose 1-diphosphate + ATP + H2O + H+ (R01724, EC 6.3.4.21). Catalysed by nicotinate phosphoribosyltransferase: Fi14EGH31_16850.

This pathway is Metabolic pathways - Faecalibacillus intestinalis.
KEGG pathway fit01100
